A KEGG organism pathway
Organism: Trueperella pyogenes TP8 (Prokaryotes > Bacteria > Actinomycetota > Trueperella)
Projected from a reference pathway through KEGG orthologs, so not all of it need apply to this organism.

[Reaction sequence 1]
Step 1: Pyruvate => (S)-2-Acetolactate. (S)-2-Acetolactate + CO2 <=> 2 Pyruvate (R00226, EC 2.2.1.6). Catalysed by acetolactate synthase I/II/III large subunit: X956_07550; acetolactate synthase I/III small subunit: X956_07545.
Step 2: (S)-2-Acetolactate <=> 3-Hydroxy-3-methyl-2-oxobutanoic acid (R05071, EC 1.1.1.86). Catalysed by ketol-acid reductoisomerase: X956_07540.
Step 3: 3-Hydroxy-3-methyl-2-oxobutanoic acid => (R)-2,3-Dihydroxy-3-methylbutanoate. (R)-2,3-Dihydroxy-3-methylbutanoate + NADP+ <=> 3-Hydroxy-3-methyl-2-oxobutanoic acid + NADPH + H+ (R04440, EC 1.1.1.86). Catalysed by ketol-acid reductoisomerase: X956_07540.
Alternative to steps 2-3: (S)-2-Acetolactate => (R)-2,3-Dihydroxy-3-methylbutanoate. (R)-2,3-Dihydroxy-3-methylbutanoate + NADP+ <=> (S)-2-Acetolactate + NADPH + H+ (R04439, EC 1.1.1.86). Catalysed by ketol-acid reductoisomerase: X956_07540.
Step 4: (R)-2,3-Dihydroxy-3-methylbutanoate => 3-Methyl-2-oxobutanoic acid. (R)-2,3-Dihydroxy-3-methylbutanoate <=> 3-Methyl-2-oxobutanoic acid + H2O (R04441, EC 4.2.1.9). Catalysed by dihydroxy-acid dehydratase: X956_07560.
Step 5: 3-Methyl-2-oxobutanoic acid <=> L-Valine. L-Valine + 2-Oxoglutarate <=> 3-Methyl-2-oxobutanoic acid + L-Glutamate (R01214, EC 2.6.1.42). Catalysed by branched-chain amino acid aminotransferase: X956_07515.
Step 6: New starting compound: 2-Oxobutanoate => (S)-2-Aceto-2-hydroxybutanoate. Pyruvate + 2-Oxobutanoate <=> (S)-2-Aceto-2-hydroxybutanoate + CO2 (R08648, EC 2.2.1.6). Catalysed by acetolactate synthase I/II/III large subunit: X956_07550; acetolactate synthase I/III small subunit: X956_07545.
Step 7: (S)-2-Aceto-2-hydroxybutanoate <=> (R)-3-Hydroxy-3-methyl-2-oxopentanoate (R05069, EC 1.1.1.86). Catalysed by ketol-acid reductoisomerase: X956_07540.
Step 8: (R)-3-Hydroxy-3-methyl-2-oxopentanoate => (R)-2,3-Dihydroxy-3-methylpentanoate. (R)-2,3-Dihydroxy-3-methylpentanoate + NADP+ <=> (R)-3-Hydroxy-3-methyl-2-oxopentanoate + NADPH + H+ (R05068, EC 1.1.1.86). Catalysed by ketol-acid reductoisomerase: X956_07540.
Step 9: (R)-2,3-Dihydroxy-3-methylpentanoate => (S)-3-Methyl-2-oxopentanoic acid. (R)-2,3-Dihydroxy-3-methylpentanoate <=> (S)-3-Methyl-2-oxopentanoic acid + H2O (R05070, EC 4.2.1.9). Catalysed by dihydroxy-acid dehydratase: X956_07560.
Step 10: (S)-3-Methyl-2-oxopentanoic acid <=> L-Isoleucine. L-Isoleucine + 2-Oxoglutarate <=> (S)-3-Methyl-2-oxopentanoic acid + L-Glutamate (R02199, EC 2.6.1.42). Catalysed by branched-chain amino acid aminotransferase: X956_07515.

[Reaction sequence 2]
Step 1: L-Aspartate => 4-Phospho-L-aspartate. ATP + L-Aspartate <=> ADP + 4-Phospho-L-aspartate (R00480, EC 2.7.2.4). Catalysed by aspartate kinase: X956_01235.
Step 2: 4-Phospho-L-aspartate => L-Aspartate 4-semialdehyde. L-Aspartate 4-semialdehyde + Orthophosphate + NADP+ <=> 4-Phospho-L-aspartate + NADPH + H+ (R02291, EC 1.2.1.11). Catalysed by aspartate-semialdehyde dehydrogenase: X956_01240.
Step 3: L-Aspartate 4-semialdehyde => (2S,4S)-4-Hydroxy-2,3,4,5-tetrahydrodipicolinate. L-Aspartate 4-semialdehyde + Pyruvate <=> (2S,4S)-4-Hydroxy-2,3,4,5-tetrahydrodipicolinate + H2O (R10147, EC 4.3.3.7). Catalysed by 4-hydroxy-tetrahydrodipicolinate synthase: X956_06825, X956_08165.
Step 4: (2S,4S)-4-Hydroxy-2,3,4,5-tetrahydrodipicolinate => 2,3,4,5-Tetrahydrodipicolinate. 2,3,4,5-Tetrahydrodipicolinate + NAD+ + H2O <=> (2S,4S)-4-Hydroxy-2,3,4,5-tetrahydrodipicolinate + NADH + H+ (R04198, EC 1.17.1.8). Catalysed by 4-hydroxy-tetrahydrodipicolinate reductase: X956_06850. Alternatively: 2,3,4,5-Tetrahydrodipicolinate + NADP+ + H2O <=> (2S,4S)-4-Hydroxy-2,3,4,5-tetrahydrodipicolinate + NADPH + H+ (R04199, EC 1.17.1.8). Catalysed by 4-hydroxy-tetrahydrodipicolinate reductase: X956_06850.
Step 5: 2,3,4,5-Tetrahydrodipicolinate => L-2-Amino-6-oxoheptanedioate. L-2-Amino-6-oxoheptanedioate <=> 2,3,4,5-Tetrahydrodipicolinate + H2O (R04336). Non-enzymatic.
Step 6: L-2-Amino-6-oxoheptanedioate => meso-2,6-Diaminoheptanedioate. meso-2,6-Diaminoheptanedioate + NADP+ + H2O <=> L-2-Amino-6-oxoheptanedioate + Ammonia + NADPH + H+ (R02755, EC 1.4.1.16). Catalysed by diaminopimelate dehydrogenase: X956_00505.
Step 7: meso-2,6-Diaminoheptanedioate => L-Lysine. meso-2,6-Diaminoheptanedioate <=> L-Lysine + CO2 (R00451, EC 4.1.1.20). Catalysed by diaminopimelate decarboxylase: X956_08000.

[Reaction sequence 3]
Step 1: Glycerone phosphate <=> D-Glyceraldehyde 3-phosphate. D-Glyceraldehyde 3-phosphate <=> Glycerone phosphate (R01015, EC 5.3.1.1). Catalysed by triosephosphate isomerase (TIM): X956_05530.
Step 2: D-Glyceraldehyde 3-phosphate <=> 3-Phospho-D-glyceroyl phosphate. D-Glyceraldehyde 3-phosphate + Orthophosphate + NAD+ <=> 3-Phospho-D-glyceroyl phosphate + NADH + H+ (R01061, EC 1.2.1.12). Catalysed by glyceraldehyde 3-phosphate dehydrogenase (phosphorylating): gapA (X956_05540).
Step 3: 3-Phospho-D-glyceroyl phosphate <=> 3-Phospho-D-glycerate. ATP + 3-Phospho-D-glycerate <=> ADP + 3-Phospho-D-glyceroyl phosphate (R01512, EC 2.7.2.3). Catalysed by phosphoglycerate kinase: pgk (X956_05535).
Step 4: 3-Phospho-D-glycerate <=> 2-Phospho-D-glycerate. 2-Phospho-D-glycerate <=> 3-Phospho-D-glycerate (R01518, EC 5.4.2.11). Catalysed by 2,3-bisphosphoglycerate-dependent phosphoglycerate mutase: gpmA (X956_01070).
Step 5: 2-Phospho-D-glycerate <=> Phosphoenolpyruvate. 2-Phospho-D-glycerate <=> Phosphoenolpyruvate + H2O (R00658, EC 4.2.1.11). Catalysed by enolase 1/2/3: eno (X956_01935).
Step 6: Phosphoenolpyruvate => Pyruvate. ATP + Pyruvate <=> ADP + Phosphoenolpyruvate (R00200, EC 2.7.1.40). Catalysed by pyruvate kinase: X956_05635.

[Reaction sequence 4]
Step 1: L-Aspartate => 4-Phospho-L-aspartate. Reaction R00480 (X956_01235), as in step 1 of reaction sequence 2.
Step 2: 4-Phospho-L-aspartate => L-Aspartate 4-semialdehyde. Reaction R02291 (X956_01240), as in step 2 of reaction sequence 2.
Step 3: L-Aspartate 4-semialdehyde => L-Homoserine. L-Homoserine + NAD+ <=> L-Aspartate 4-semialdehyde + NADH + H+ (R01773, EC 1.1.1.3). Catalysed by homoserine dehydrogenase: X956_07995. Alternatively: L-Homoserine + NADP+ <=> L-Aspartate 4-semialdehyde + NADPH + H+ (R01775, EC 1.1.1.3). Catalysed by homoserine dehydrogenase: X956_07995.
Step 4: L-Homoserine => O-Phospho-L-homoserine. ATP + L-Homoserine <=> ADP + O-Phospho-L-homoserine (R01771, EC 2.7.1.39). Catalysed by homoserine kinase: X956_07985.
Step 5: O-Phospho-L-homoserine => L-Threonine. O-Phospho-L-homoserine + H2O <=> L-Threonine + Orthophosphate (R01466, EC 4.2.3.1). Catalysed by threonine synthase: X956_07990.

[Reaction sequence 5]
Step 1: D-Fructose 6-phosphate + D-Glyceraldehyde 3-phosphate <=> D-Erythrose 4-phosphate + D-Xylulose 5-phosphate (R01067, EC 2.2.1.1). Catalysed by transketolase: X956_05505.
Step 2: D-Erythrose 4-phosphate + D-Fructose 6-phosphate <=> Sedoheptulose 7-phosphate + D-Glyceraldehyde 3-phosphate. Sedoheptulose 7-phosphate + D-Glyceraldehyde 3-phosphate <=> D-Erythrose 4-phosphate + D-Fructose 6-phosphate (R08575, EC 2.2.1.2). Catalysed by transaldolase: X956_00775, X956_05510.
Step 3: Sedoheptulose 7-phosphate + D-Glyceraldehyde 3-phosphate <=> D-Ribose 5-phosphate + D-Xylulose 5-phosphate (R01641, EC 2.2.1.1). Catalysed by transketolase: X956_05505.
Step 4: D-Xylulose 5-phosphate <=> D-Ribulose 5-phosphate. D-Ribulose 5-phosphate <=> D-Xylulose 5-phosphate (R01529, EC 5.1.3.1). Catalysed by ribulose-phosphate 3-epimerase: X956_05745.
Step 5: D-Ribulose 5-phosphate <=> D-Ribose 5-phosphate. D-Ribose 5-phosphate <=> D-Ribulose 5-phosphate (R01056, EC 5.3.1.6). Catalysed by ribose 5-phosphate isomerase B: X956_07340, X956_09095.

[Reaction sequence 6]
Step 1: 3-Phospho-D-glycerate <=> 3-Phosphonooxypyruvate. 3-Phospho-D-glycerate + NAD+ <=> 3-Phosphonooxypyruvate + NADH + H+ (R01513, EC 1.1.1.95). Catalysed by D-3-phosphoglycerate dehydrogenase / 2-oxoglutarate reductase: X956_06735.
Step 2: 3-Phosphonooxypyruvate <=> O-Phospho-L-serine. O-Phospho-L-serine + 2-Oxoglutarate <=> 3-Phosphonooxypyruvate + L-Glutamate (R04173, EC 2.6.1.52). Catalysed by phosphoserine aminotransferase: X956_01420.
Step 3: O-Phospho-L-serine => L-Serine. O-Phospho-L-serine + H2O <=> L-Serine + Orthophosphate (R00582, EC 3.1.3.3). Catalysed by phosphoserine phosphatase: X956_05265.

[Reaction sequence 7]
Step 1: Oxaloacetate + Acetyl-CoA => Citrate. Citrate + CoA <=> Acetyl-CoA + H2O + Oxaloacetate (R00351, EC 2.3.3.1). Catalysed by citrate synthase: gltA (X956_02495).
Step 2: Citrate => Isocitrate. Citrate <=> cis-Aconitate + H2O (R01325, EC 4.2.1.3). Catalysed by aconitate hydratase: X956_06095. Then: Isocitrate <=> cis-Aconitate + H2O (R01900, EC 4.2.1.3). Catalysed by aconitate hydratase: X956_06095. Alternatively: Citrate <=> Isocitrate (R01324, EC 4.2.1.3). Catalysed by aconitate hydratase: X956_06095.
Step 3: Isocitrate => 2-Oxoglutarate. Isocitrate + NADP+ <=> Oxalosuccinate + NADPH + H+ (R01899, EC 1.1.1.42). Catalysed by isocitrate dehydrogenase: X956_02395. Then: Oxalosuccinate <=> 2-Oxoglutarate + CO2 (R00268, EC 1.1.1.42). Catalysed by isocitrate dehydrogenase: X956_02395. Alternatively: Isocitrate + NADP+ <=> 2-Oxoglutarate + CO2 + NADPH + H+ (R00267, EC 1.1.1.42). Catalysed by isocitrate dehydrogenase: X956_02395.

[Reaction sequence 8]
Step 1: L-Serine => O-Acetyl-L-serine. L-Serine + Acetyl-CoA <=> O-Acetyl-L-serine + CoA (R00586, EC 2.3.1.30). Catalysed by serine O-acetyltransferase: X956_07325.
Step 2: O-Acetyl-L-serine + Hydrogen sulfide => L-Cysteine. O-Acetyl-L-serine + Hydrogen sulfide <=> L-Cysteine + Acetate (R00897, EC 2.5.1.47). Catalysed by cysteine synthase: X956_07320.

[Reaction sequence 9]
Step 1: 5-Phospho-alpha-D-ribose 1-diphosphate => 1-(5-Phospho-D-ribosyl)-ATP. 1-(5-Phospho-D-ribosyl)-ATP + Diphosphate <=> ATP + 5-Phospho-alpha-D-ribose 1-diphosphate (R01071, EC 2.4.2.17). Catalysed by ATP phosphoribosyltransferase: X956_05725.
Step 2: 1-(5-Phospho-D-ribosyl)-ATP => Phosphoribosyl-AMP. 1-(5-Phospho-D-ribosyl)-ATP + H2O <=> Phosphoribosyl-AMP + Diphosphate (R04035, EC 3.6.1.31). Catalysed by phosphoribosyl-ATP pyrophosphohydrolase: hisE (X956_05730).
Step 3: Phosphoribosyl-AMP => 5-(5-Phospho-D-ribosylaminoformimino)-1-(5-phosphoribosyl)-imidazole-4-carboxamide. Phosphoribosyl-AMP + H2O <=> 5-(5-Phospho-D-ribosylaminoformimino)-1-(5-phosphoribosyl)-imidazole-4-carboxamide (R04037, EC 3.5.4.19). Catalysed by phosphoribosyl-AMP cyclohydrolase: X956_05650.
Step 4: 5-(5-Phospho-D-ribosylaminoformimino)-1-(5-phosphoribosyl)-imidazole-4-carboxamide <=> N-(5'-Phospho-D-1'-ribulosylformimino)-5-amino-1-(5''-phospho-D-ribosyl)-4-imidazolecarboxamide (R04640, EC 5.3.1.16). Catalysed by phosphoribosyl isomerase A: X956_05015.
Step 5: N-(5'-Phospho-D-1'-ribulosylformimino)-5-amino-1-(5''-phospho-D-ribosyl)-4-imidazolecarboxamide => D-erythro-1-(Imidazol-4-yl)glycerol 3-phosphate. N-(5'-Phospho-D-1'-ribulosylformimino)-5-amino-1-(5''-phospho-D-ribosyl)-4-imidazolecarboxamide + L-Glutamine <=> D-erythro-1-(Imidazol-4-yl)glycerol 3-phosphate + 1-(5'-Phosphoribosyl)-5-amino-4-imidazolecarboxamide + L-Glutamate (R04558, EC 4.3.2.10). Catalysed by imidazole glycerol-phosphate synthase subunit HisH: X956_05010.
Step 6: D-erythro-1-(Imidazol-4-yl)glycerol 3-phosphate => 3-(Imidazol-4-yl)-2-oxopropyl phosphate. D-erythro-1-(Imidazol-4-yl)glycerol 3-phosphate <=> 3-(Imidazol-4-yl)-2-oxopropyl phosphate + H2O (R03457, EC 4.2.1.19). Catalysed by imidazoleglycerol-phosphate dehydratase: X956_05000.
Step 7: 3-(Imidazol-4-yl)-2-oxopropyl phosphate => L-Histidinol phosphate. L-Histidinol phosphate + 2-Oxoglutarate <=> 3-(Imidazol-4-yl)-2-oxopropyl phosphate + L-Glutamate (R03243, EC 2.6.1.9). Catalysed by histidinol-phosphate aminotransferase: X956_00920, X956_04995.
Step 8: L-Histidinol phosphate => L-Histidinol. L-Histidinol phosphate + H2O <=> L-Histidinol + Orthophosphate (R03013, EC 3.1.3.15). Catalysed by histidinol-phosphatase: X956_08195.
Step 9: L-Histidinol => L-Histidinal. L-Histidinol + NAD+ <=> L-Histidinal + NADH + H+ (R03012, EC 1.1.1.23). Catalysed by histidinol dehydrogenase: X956_04990.
Step 10: L-Histidinal => L-Histidine. L-Histidinal + H2O + NAD+ <=> L-Histidine + NADH + H+ (R01163, EC 1.1.1.23). Catalysed by histidinol dehydrogenase: X956_04990.

[Reaction sequence 10 (genes listed for only part of it)]
Step 1: L-Aspartate => 4-Phospho-L-aspartate. Reaction R00480 (X956_01235), as in step 1 of reaction sequence 2.
Step 2: 4-Phospho-L-aspartate => L-Aspartate 4-semialdehyde. Reaction R02291 (X956_01240), as in step 2 of reaction sequence 2.
Step 3: L-Aspartate 4-semialdehyde => L-Homoserine. Reaction R01773 (X956_07995), as in step 3 of reaction sequence 4. Alternatively: Reaction R01775 (X956_07995), as in step 3 of reaction sequence 4.
Step 4: L-Homoserine => O-Succinyl-L-homoserine. Succinyl-CoA + L-Homoserine <=> CoA + O-Succinyl-L-homoserine (R01777, EC 2.3.1.46). Catalysed by homoserine O-acetyltransferase/O-succinyltransferase: X956_08655.
Step 5: O-Succinyl-L-homoserine => L-Cystathionine. Reaction R03260. No gene is listed for this step.
Step 6: From the product of step 3: L-Homoserine => O-Phospho-L-homoserine. Reaction R01771 (X956_07985), as in step 4 of reaction sequence 4.
Step 7: O-Phospho-L-homoserine => L-Cystathionine. Reaction R13363. No gene is listed for this step.
Step 8: L-Cystathionine => L-Homocysteine. L-Cystathionine + H2O <=> L-Homocysteine + Ammonia + Pyruvate (R01286, EC 4.4.1.13). Catalysed by cysteine-S-conjugate beta-lyase: X956_04295, X956_08970.
Step 9: L-Homocysteine => L-Methionine. Reaction R00946 or R04405. No gene is listed for this step.

[Reaction sequence 11 (genes listed for only part of it)]
Step 1: Phosphoenolpyruvate + D-Erythrose 4-phosphate => 2-Dehydro-3-deoxy-D-arabino-heptonate 7-phosphate. Phosphoenolpyruvate + D-Erythrose 4-phosphate + H2O <=> 2-Dehydro-3-deoxy-D-arabino-heptonate 7-phosphate + Orthophosphate (R01826, EC 2.5.1.54). Catalysed by 3-deoxy-7-phosphoheptulonate synthase: X956_06220.
Step 2: 2-Dehydro-3-deoxy-D-arabino-heptonate 7-phosphate => 3-Dehydroquinate. 2-Dehydro-3-deoxy-D-arabino-heptonate 7-phosphate <=> 3-Dehydroquinate + Orthophosphate (R03083, EC 4.2.3.4). Catalysed by shikimate kinase / 3-dehydroquinate synthase: X956_05820.
Step 3: 3-Dehydroquinate => 3-Dehydroshikimate. 3-Dehydroquinate <=> 3-Dehydroshikimate + H2O (R03084, EC 4.2.1.10). Catalysed by 3-dehydroquinate dehydratase I: X956_00935.
Step 4: 3-Dehydroshikimate => Shikimate. Reaction R02413. No gene is listed for this step.
Step 5: Shikimate => Shikimate 3-phosphate. ATP + Shikimate <=> ADP + Shikimate 3-phosphate (R02412, EC 2.7.1.71). Catalysed by shikimate kinase / 3-dehydroquinate synthase: X956_05820.
Step 6: Shikimate 3-phosphate => 5-O-(1-Carboxyvinyl)-3-phosphoshikimate. Phosphoenolpyruvate + Shikimate 3-phosphate <=> Orthophosphate + 5-O-(1-Carboxyvinyl)-3-phosphoshikimate (R03460, EC 2.5.1.19). Catalysed by 3-phosphoshikimate 1-carboxyvinyltransferase: X956_08185.
Step 7: 5-O-(1-Carboxyvinyl)-3-phosphoshikimate => Chorismate. 5-O-(1-Carboxyvinyl)-3-phosphoshikimate <=> Chorismate + Orthophosphate (R01714, EC 4.2.3.5). Catalysed by chorismate synthase: X956_05825.

[Reaction sequence 12 (genes listed for only part of it)]
Step 1: L-Methionine => S-Adenosyl-L-methionine. Orthophosphate + Diphosphate + S-Adenosyl-L-methionine <=> ATP + L-Methionine + H2O (R00177, EC 2.5.1.6). Catalysed by S-adenosylmethionine synthetase: X956_05765.
Step 2: S-Adenosyl-L-methionine => S-Adenosyl-L-homocysteine. Reaction R10404. No gene is listed for this step.
Step 3: S-Adenosyl-L-homocysteine => S-Ribosyl-L-homocysteine. S-Adenosyl-L-homocysteine + H2O <=> S-Ribosyl-L-homocysteine + Adenine (R00194, EC 3.2.2.9). Catalysed by adenosylhomocysteine nucleosidase: X956_10480.
Step 4: S-Ribosyl-L-homocysteine => L-Homocysteine. S-Ribosyl-L-homocysteine <=> (S)-4,5-Dihydroxypentane-2,3-dione + L-Homocysteine (R01291, EC 4.4.1.21). Catalysed by S-ribosylhomocysteine lyase: X956_10430.
Step 5: L-Homocysteine => L-Cystathionine. Reaction R10305. No gene is listed for this step.
Step 6: L-Cystathionine => L-Cysteine. Reaction R01001. No gene is listed for this step.

[Reaction sequence 13 (genes listed for only part of it)]
Step 1: D-Ribulose 5-phosphate + Formaldehyde <=> D-arabino-Hex-3-ulose 6-phosphate. Reaction R05338. No gene is listed for this step.
Step 2: D-arabino-Hex-3-ulose 6-phosphate <=> D-Fructose 6-phosphate. Reaction R05339. No gene is listed for this step.
Step 3: D-Fructose 6-phosphate <=> D-Fructose 1,6-bisphosphate. ATP + D-Fructose 6-phosphate <=> ADP + D-Fructose 1,6-bisphosphate (R00756, EC 2.7.1.11). Catalysed by 6-phosphofructokinase 1: X956_03540; ATP-dependent phosphofructokinase / diphosphate-dependent phosphofructokinase: X956_05465.
Step 4: D-Fructose 1,6-bisphosphate <=> D-Glyceraldehyde 3-phosphate. D-Fructose 1,6-bisphosphate <=> Glycerone phosphate + D-Glyceraldehyde 3-phosphate (R01068, EC 4.1.2.13). Catalysed by fructose-bisphosphate aldolase, class II: X956_09015, X956_09395.

[Further reactions]
N-Succinyl-2-L-amino-6-oxoheptanedioate => N-Succinyl-LL-2,6-diaminoheptanedioate. N-Succinyl-LL-2,6-diaminoheptanedioate + 2-Oxoglutarate <=> N-Succinyl-2-L-amino-6-oxoheptanedioate + L-Glutamate (R04475, EC 2.6.1.17). Catalysed by acetylornithine/N-succinyldiaminopimelate aminotransferase: argD (X956_05080).
N-Acetyl-L-glutamate 5-semialdehyde => N-Acetylornithine. N-Acetylornithine + 2-Oxoglutarate <=> N-Acetyl-L-glutamate 5-semialdehyde + L-Glutamate (R02283, EC 2.6.1.11). Catalysed by acetylornithine/N-succinyldiaminopimelate aminotransferase: argD.
L-Threonine => 2-Oxobutanoate. L-Threonine <=> 2-Oxobutanoate + Ammonia (R00996, EC 4.3.1.19). Catalysed by threonine dehydratase: X956_00270.
N-(5-Phospho-D-ribosyl)anthranilate <=> 1-(2-Carboxyphenylamino)-1-deoxy-D-ribulose 5-phosphate (R03509, EC 5.3.1.24). Catalysed by phosphoribosyl isomerase A: X956_05015.
1-(2-Carboxyphenylamino)-1-deoxy-D-ribulose 5-phosphate => Indoleglycerol phosphate. 1-(2-Carboxyphenylamino)-1-deoxy-D-ribulose 5-phosphate <=> Indoleglycerol phosphate + CO2 + H2O (R03508, EC 4.1.1.48). Catalysed by indole-3-glycerol phosphate synthase: X956_05645.
Indoleglycerol phosphate => L-Tryptophan. L-Serine + Indoleglycerol phosphate <=> L-Tryptophan + D-Glyceraldehyde 3-phosphate + H2O (R02722, EC 4.2.1.20). Catalysed by tryptophan synthase beta chain: X956_04600.
Carbamoyl phosphate + L-Ornithine => L-Citrulline. Carbamoyl phosphate + L-Ornithine <=> Orthophosphate + L-Citrulline (R01398, EC 2.1.3.3). Catalysed by ornithine carbamoyltransferase: X956_02175.
(S)-1-Pyrroline-5-carboxylate => L-Proline. L-Proline + NADP+ <=> (S)-1-Pyrroline-5-carboxylate + NADPH + H+ (R01251, EC 1.5.1.2). Catalysed by pyrroline-5-carboxylate reductase: X956_07200.
Chorismate <=> Prephenate (R01715, EC 5.4.99.5). Catalysed by chorismate mutase: X956_07220.
Phenylpyruvate => L-Phenylalanine. L-Phenylalanine + 2-Oxoglutarate <=> Phenylpyruvate + L-Glutamate (R00694, EC 2.6.1.1, 2.6.1.9). Catalysed by aspartate aminotransferase: X956_02855; histidinol-phosphate aminotransferase: X956_00920, X956_04995.
3-(4-Hydroxyphenyl)pyruvate => L-Tyrosine. L-Tyrosine + 2-Oxoglutarate <=> 3-(4-Hydroxyphenyl)pyruvate + L-Glutamate (R00734, EC 2.6.1.1, 2.6.1.9). Catalysed by aspartate aminotransferase: X956_02855; histidinol-phosphate aminotransferase: X956_00920, X956_04995.
D-Ribose 5-phosphate => 5-Phospho-alpha-D-ribose 1-diphosphate. ATP + D-Ribose 5-phosphate <=> AMP + 5-Phospho-alpha-D-ribose 1-diphosphate (R01049, EC 2.7.6.1). Catalysed by ribose-phosphate pyrophosphokinase: X956_01910.
3-Methyl-2-oxobutanoic acid => alpha-Isopropylmalate. alpha-Isopropylmalate + CoA <=> Acetyl-CoA + 3-Methyl-2-oxobutanoic acid + H2O (R01213, EC 2.3.3.13). Catalysed by 2-isopropylmalate synthase: X956_04975.
L-Aspartate <=> Oxaloacetate. L-Aspartate + 2-Oxoglutarate <=> Oxaloacetate + L-Glutamate (R00355, EC 2.6.1.1). Catalysed by aspartate aminotransferase: X956_02855.
L-Aspartate => L-Asparagine. ATP + L-Aspartate + L-Glutamine + H2O <=> AMP + Diphosphate + L-Asparagine + L-Glutamate (R00578, EC 6.3.5.4). Catalysed by asparagine synthase (glutamine-hydrolysing): X956_02600.
L-Glutamate => L-Glutamine. ATP + L-Glutamate + Ammonia <=> ADP + Orthophosphate + L-Glutamine (R00253, EC 6.3.1.2). Catalysed by glutamine synthetase: X956_06325, X956_06340.
L-Serine => Pyruvate. L-Serine <=> Pyruvate + Ammonia (R00220, EC 4.3.1.17, 4.3.1.19). Catalysed by L-serine dehydratase: X956_06015; threonine dehydratase: X956_00270.
(S)-1-Pyrroline-5-carboxylate => L-Proline. L-Proline + NAD+ <=> (S)-1-Pyrroline-5-carboxylate + NADH + H+ (R01248, EC 1.5.1.2). Catalysed by pyrroline-5-carboxylate reductase: X956_07200.
O-Phospho-L-serine => L-Cysteine. O-Phospho-L-serine + Hydrogen sulfide <=> L-Cysteine + Orthophosphate (R07274, EC 2.5.1.47). Catalysed by cysteine synthase: X956_07320.
L-Histidinol => L-Histidine. L-Histidinol + 2 NAD+ + H2O <=> L-Histidine + 2 NADH + 2 H+ (R01158, EC 1.1.1.23). Catalysed by histidinol dehydrogenase: X956_04990.
L-Leucine <=> 4-Methyl-2-oxopentanoate. L-Leucine + 2-Oxoglutarate <=> 4-Methyl-2-oxopentanoate + L-Glutamate (R01090, EC 2.6.1.42). Catalysed by branched-chain amino acid aminotransferase: X956_07515.

Name of this pathway: Biosynthesis of amino acids - Trueperella pyogenes TP8
KEGG pathway tpyo01230
Class: Pathway map

This map presents a modular architecture of the biosynthesis pathways of twenty amino acids, which may be viewed as consisting of the core part and its extensions. The core part is the KEGG module for conversion of three-carbon compounds from glyceraldehyde-3P to pyruvate, together with the pathways around serine and glycine. This KEGG module is the most conserved one in the KEGG MODULE database and is found in almost all the completely sequenced genomes. The extensions are the pathways containing the reaction modules RM001, RM033, RM032, and RM002 for biosynthesis of branched-chain amino acids (left) and basic amino acids (bottom), and the pathways for biosynthesis of histidine and aromatic amino acids (top right). It is interesting to note that the so-called essential amino acids that cannot be synthesized in human and other organisms generally appear in these extensions. Furthermore, the bottom extension of basic amino acids appears to be most divergent containing multiple pathways for lysine biosynthesis and multiple gene sets for arginine biosynthesis.

[Modules complete in this genome]
Lysine biosynthesis, DAP dehydrogenase pathway, aspartate => lysine (M00526)
Valine/isoleucine biosynthesis, pyruvate => valine / 2-oxobutanoate => isoleucine (M00019)
Serine biosynthesis, glycerate-3P => serine (M00020)
Cysteine biosynthesis, serine => cysteine (M00021)
Citrate cycle, first carbon oxidation, oxaloacetate => 2-oxoglutarate (M00010)
Glycolysis, core module involving three-carbon compounds (M00002)
PRPP biosynthesis, ribose-5P => PRPP (M00005)
Pentose phosphate pathway, non-oxidative phase, fructose-6P => ribose-5P (M00007)
Threonine biosynthesis, aspartate => homoserine => threonine (M00018)
Isoleucine biosynthesis, threonine => 2-oxobutanoate => isoleucine (M00570)
